UDP-N-acetylmuramoyl-pentapeptide biosynthesis II (lysine-containing) in an organism or community that the file does not name
Subsystem of output_orthofinder_from_HS (PaulineGHG/aucomana), a genome-scale metabolic model of an organism or community that the file does not name. It holds 7 reactions and 8 genes.

1. D-alanine--D-alanine ligase B
   2 D-alanine + ATP => H+ + D-alanyl-D-alanine + phosphate + ADP  (cytosol)
   Genes: (LF82_0455) or (LF82_0456)

2. UDP-N-acetylmuramoyl-tripeptide--D-alanyl-D- alanine ligase
   UDP-N-acetyl-α-D-muramoyl-L-alanyl-γ-D-glutamyl-L-lysine + D-alanyl-D-alanine + ATP => H+ + UDP-N-acetyl-α-D-muramoyl-L-alanyl-γ-D-glutamyl-L-lysyl-D-alanyl-D-alanine + phosphate + ADP  (cytosol)
   Genes: LF82_1420

3. glutamate racemase
   L-glutamate <=> D-glutamate  (cytosol)
   Genes: LF82_1422

4. UDP-N-acetylmuramoylalanine--D-glutamate ligase
   UDP-N-acetyl-α-D-muramoyl-L-alanine + ATP + D-glutamate => UDP-N-acetyl-α-D-muramoyl-L-alanyl-D-glutamate + phosphate + ADP + H+  (cytosol)
   Genes: LF82_1418

5. UDP-N-acetylglucosamine 1-carboxyvinyltransferase
   UDP-N-acetyl-α-D-glucosamine + phosphoenolpyruvate => UDP-N-acetyl-α-D-glucosamine-enolpyruvate + phosphate  (cytosol)
   Genes: LF82_1415

6. UDP-N-acetylenolpyruvoylglucosamine reductase
   H+ + NADPH + UDP-N-acetyl-α-D-glucosamine-enolpyruvate => NADP+ + UDP-N-acetyl-α-D-muramate  (cytosol)
   Genes: LF82_1416

7. UDP-N-acetylmuramate--alanine ligase
   L-alanine + ATP + UDP-N-acetyl-α-D-muramate => H+ + UDP-N-acetyl-α-D-muramoyl-L-alanine + phosphate + ADP  (cytosol)
   Genes: LF82_1417

Genes: LF82_1420, LF82_0455, LF82_0456, LF82_1422, LF82_1417, LF82_1418, LF82_1415, LF82_1416